AGORA 1.03 Shigella dysenteriae Sd197: Ascorbate and aldarate metabolism
Organism: Shigella dysenteriae Sd197
6 reactions and 8 genes.

reaction | equation | compartment | EC | gene rule | PMID
ASCBPL: L-ascorbate 6-phosphate lactonase | L-ascorbate-6-phosphate + Water => 3-keto-L-gulonate-6-phosphate + proton | cytosol | 3.1.1, 3.1.1.- | g.231.peg.4205 | -
GALCTD: galactarate dehydratase | D-Galactarate => 5-Dehydro-4-deoxy-D-glucarate + Water | cytosol | 4.2.1.42 | g.231.peg.4469 or g.231.peg.4595 or g.231.peg.1713 | -
GLCRAL: 5-dehydro-4-deoxyglucarate aldolase | 5-Dehydro-4-deoxy-D-glucarate => 2-Hydroxy-3-oxopropanoate + pyruvate | cytosol | 4.1.2.20 | g.231.peg.3491 | -
2DH3DGLCA: 2-dehydro-3-deoxyglucarate aldolase (EC 4.1.2.20) | 2-Hydroxy-3-oxopropanoate + pyruvate <=> 2-Dehydro-3-deoxy-D-glucarate | cytosol | - | g.231.peg.3491 | -
GLCRD: glucarate dehydratase | D-glucarate(2-) => 5-Dehydro-4-deoxy-D-glucarate + Water | cytosol | 4.2.1.40 | g.231.peg.2190 or g.231.peg.2164 or g.231.peg.2857 | -
GLCRHL: D-glucarate hydro-lyase | D-glucarate(2-) => 2-Dehydro-3-deoxy-D-glucarate + Water | cytosol | - | g.231.peg.2190 or g.231.peg.2164 or g.231.peg.2857 | -